sulfur oxidation I (aerobic) in an organism or community that the file does not name
Subsystem of Fischerella-sp-NIES-3754 (paromita98/RECONSTRUCTION-OF-GENOME-SCALE-METABOLIC-MODEL), a genome-scale metabolic model of an organism or community that the file does not name. It holds 3 reactions.

1. Sulfur:oxygen oxidoreductase (rxn00565_c0), EC 1.13.11.18
   H2O + O2 + S => H+ + Sulfite  (cytosol)

2. S-sulfanylglutathione:oxygen oxidoreductase (rxn14050_c0), EC 1.13.11.18
   H2O + O2 + S-Sulfanylglutathione => 2 H+ + GSH + Sulfite  (cytosol)
   KEGG R08678; MetaNetX MNXR112193

3. R08677 (rxn15776_c0), EC 1.13.11.18
   H+ + GSH + S <=> S-Sulfanylglutathione  (cytosol)